ER (cumbof/muODE): reductive TCA cycle I
Organism: an organism or community that the file does not name
17 reactions and 2 genes.

- ATP + CoA + Succinate <=> Phosphate + ADP + Succinyl-CoA in the cytosol. Succinate:CoA ligase (ADP-forming) (EC 6.2.1.5), no gene assigned. KEGG R00405; MetaNetX MNXR104635.
- Citrate <=> Isocitrate in the cytosol. citrate hydroxymutase (EC 4.2.1.3), encoded by CP001107_1_17. KEGG R01324; MetaNetX MNXR95384.
- NADP + Isocitrate => CO2 + NADPH + 2-Oxoglutarate in the cytosol. Isocitrate:NADP+ oxidoreductase (decarboxylating) (EC 1.1.1.42), encoded by CP001107_1_1741. KEGG R00267; MetaNetX MNXR100781.
- NADP + Isocitrate <=> H+ + NADPH + Oxalosuccinate in the cytosol. Isocitrate:NADP+ oxidoreductase (decarboxylating) (EC 1.1.1.42), encoded by CP001107_1_1741. KEGG R01899; MetaNetX MNXR105340.
- H+ + Oxalosuccinate => CO2 + 2-Oxoglutarate in the cytosol. oxalosuccinate carboxy-lyase (2-oxoglutarate-forming) (EC 1.1.1.42), encoded by CP001107_1_1741. KEGG R00268; MetaNetX MNXR105305.
- NADP + D-threo-Isocitric acid <=> H+ + NADPH + Oxalosuccinate in the cytosol. Isocitrate:NADP+ oxidoreductase (EC 1.1.1.42), encoded by CP001107_1_1741.
- NADP + D-erythro-Isocitric acid <=> H+ + NADPH + Oxalosuccinate in the cytosol. Isocitrate:NADP+ oxidoreductase (EC 1.1.1.42), encoded by CP001107_1_1741.
- Isocitrate <=> H2O + cis-Aconitate in the cytosol. isocitrate hydro-lyase (cis-aconitate-forming) (EC 4.2.1.3), encoded by CP001107_1_17. KEGG R01900; MetaNetX MNXR95387.
- Citrate <=> H2O + cis-Aconitate in the cytosol. citrate hydro-lyase (cis-aconitate-forming) (EC 4.2.1.3), encoded by CP001107_1_17. KEGG R01325; MetaNetX MNXR95386.
- D-threo-Isocitric acid <=> H2O + cis-Aconitate in the cytosol. isocitrate hydro-lyase (cis-aconitate-forming) (EC 4.2.1.3), encoded by CP001107_1_17.
- D-erythro-Isocitric acid <=> H2O + cis-Aconitate in the cytosol. isocitrate hydro-lyase (cis-aconitate-forming) (EC 4.2.1.3), encoded by CP001107_1_17.
- H+ + ATP + CoA + Itaconate <=> Phosphate + ADP + Itaconyl-CoA in the cytosol. Itaconate:CoA ligase (ADP-forming) (EC 6.2.1.5), no gene assigned. KEGG R02404; MetaNetX MNXR100884.
- H+ + CO2 + Acetyl-CoA + 2 Reducedferredoxin <=> Pyruvate + CoA + 2 Oxidizedferredoxin in the cytosol. pyruvate ferredoxin oxidoreductase (EC 1.2.7.1), no gene assigned.
- Citrate <=> D-threo-Isocitric acid in the cytosol. citrate hydroxymutase (EC 4.2.1.3), encoded by CP001107_1_17.
- NADP + D-threo-Isocitric acid => CO2 + NADPH + 2-Oxoglutarate in the cytosol. Isocitrate:NADP+ oxidoreductase (decarboxylating) (EC 1.1.1.42), encoded by CP001107_1_1741.
- Citrate <=> D-erythro-Isocitric acid in the cytosol. citrate hydroxymutase (EC 4.2.1.3), encoded by CP001107_1_17.
- NADP + D-erythro-Isocitric acid => CO2 + NADPH + 2-Oxoglutarate in the cytosol. Isocitrate:NADP+ oxidoreductase (decarboxylating) (EC 1.1.1.42), encoded by CP001107_1_1741.

Genes: CP001107_1_1741, CP001107_1_17